Pyrimidine metabolism in Pseudomonas aeruginosa
Subsystem of Pseudomonas_aeruginosa_BLD16_1_SEED_model (liaochen1988/Source_code_for_Pseudomonas_Metabolomics_Paper), a genome-scale metabolic model of Pseudomonas aeruginosa. It holds 39 reactions and 40 genes.
The model file names no subsystems; reactions are grouped by the subsystem or pathway that their identifiers have in BiGG, VMH, KEGG or MetaCyc, so a group may be only a fragment of its pathway.

reaction | equation | compartment | EC | gene rule | PMID
ATP:CMP phosphotransferase | ATP + CMP + H+ <-> ADP + CDP | cytosol_0 | 2.7.4.14, 2.7.4.25 | fig|287.6642.peg.1941 | -
2'-Deoxycytidine diphosphate:oxidized-thioredoxin 2'-oxidoreductase | CDP + trdrd -> H2O + dCDP + trdox | cytosol_0 | 1.17.4.1 | fig|287.6642.peg.4595 or fig|287.6642.peg.4594 | -
ATP dCDP phosphotransferase | ATP + dCDP <-> ADP + dCTP | cytosol_0 | 2.7.4.6 | fig|287.6642.peg.1245 | -
dCTP aminohydrolase | H2O + H+ + dCTP -> NH3 + dUTP | cytosol_0 | 3.5.4.13 | fig|287.6642.peg.1606 | -
ATP dUDP phosphotransferase | ATP + dUDP <-> ADP + dUTP | cytosol_0 | 2.7.4.6 | fig|287.6642.peg.1245 | -
dUTP nucleotidohydrolase | H2O + dUTP -> PPi + 2 H+ + dUMP | cytosol_0 | 3.6.1.19, 3.6.1.23 | fig|287.6642.peg.6354 or fig|287.6642.peg.3657 | -
ATP dUMP phosphotransferase | ATP + H+ + dUMP <-> ADP + dUDP | cytosol_0 | 2.7.4.4, 2.7.4.9 | fig|287.6642.peg.1427 or fig|287.6642.peg.6369 | -
5,10-Methylenetetrahydrofolate:dUMP C-methyltransferase | 5-10-Methylenetetrahydrofolate + dUMP -> dTMP + Dihydrofolate | cytosol_0 | 2.1.1.45 | fig|287.6642.peg.403 | -
ATP:dTMP phosphotransferase | ATP + H+ + dTMP <-> ADP + dTDP | cytosol_0 | 2.7.4.12, 2.7.4.13, 2.7.4.9 | fig|287.6642.peg.2188 | -
ATP dTDP phosphotransferase | ATP + dTDP <-> ADP + TTP | cytosol_0 | 2.7.4.6 | fig|287.6642.peg.1245 | -
ATP dCMP phosphotransferase | ATP + H+ + dCMP <-> ADP + dCDP | cytosol_0 | 2.7.4.14, 2.7.4.25 | fig|287.6642.peg.1941 | -
NADPH oxidized thioredoxin oxidoreductase | NADPH + H+ + trdox <-> NADP + trdrd | cytosol_0 | 1.6.4.5, 1.8.1.9 | fig|287.6642.peg.4921 or fig|287.6642.peg.2727 or fig|287.6642.peg.852 | -
2 Deoxyuridine 5 triphosphate oxydized thioredoxin 2 oxidoreductase | CTP + trdrd -> H2O + dCTP + trdox | cytosol_0 | 1.17.4.2 | fig|287.6642.peg.3696 | -
2 Deoxyuridine 5 triphosphate oxydized thioredoxin 2 oxidoreductase | UTP + trdrd -> H2O + dUTP + trdox | cytosol_0 | 1.17.4.2 | fig|287.6642.peg.3696 | -
2 Deoxyuridine 5 diphosphate oxidized thioredoxin 2 oxidoreductase | UDP + trdrd -> H2O + dUDP + trdox | cytosol_0 | 1.17.4.1 | fig|287.6642.peg.4595 or fig|287.6642.peg.4594 | -
ATP CDP phosphotransferase | ATP + CDP <-> ADP + CTP | cytosol_0 | 2.7.4.6 | fig|287.6642.peg.1245 | -
UTP:ammonia ligase(ADP-forming) | ATP + NH3 + UTP <-> ADP + Phosphate + CTP + 2 H+ | cytosol_0 | 6.3.4.2 | fig|287.6642.peg.1444 or (fig|287.6642.peg.1563 or fig|287.6642.peg.1564) | -
CTP aminohydrolase | H2O + CTP + H+ -> NH3 + UTP | cytosol_0 | 3.5.4.13 | fig|287.6642.peg.1606 | -
UTP L glutamine amido ligase ADP forming | H2O + ATP + L-Glutamine + UTP -> ADP + Phosphate + L-Glutamate + CTP + 2 H+ | cytosol_0 | 6.3.4.2 | fig|287.6642.peg.1444 or (fig|287.6642.peg.1564 or fig|287.6642.peg.1563) | -
ATP UDP phosphotransferase | ATP + UDP <-> ADP + UTP | cytosol_0 | 2.7.4.6 | fig|287.6642.peg.1245 | -
Cytosine aminohydrolase | H2O + H+ + Cytosine -> NH3 + Uracil | cytosol_0 | 3.5.4.1 | fig|287.6642.peg.501 | -
UMP diphosphate phospho alpha D ribosyltransferase | Uracil + PRPP -> PPi + H+ + UMP | cytosol_0 | 2.4.2.9 | fig|287.6642.peg.5537 and fig|287.6642.peg.466 | -
ATP UMP phosphotransferase | ATP + H+ + UMP <-> ADP + UDP | cytosol_0 | 2.7.4.14, 2.7.4.22, 2.7.4.4 | fig|287.6642.peg.1427 or fig|287.6642.peg.1395 or fig|287.6642.peg.6369 | -
(S)-Dihydroorotate amidohydrolase | H2O + S-Dihydroorotate <-> H+ + N-Carbamoyl-L-aspartate | cytosol_0 | 3.5.2.3 | (fig|287.6642.peg.6584 or fig|287.6642.peg.464 or fig|287.6642.peg.1561) or fig|287.6642.peg.6015 | -
ITP:cytidine 5'-phosphotransferase | ITP + Cytidine <-> CMP + H+ + IDP | cytosol_0 | 2.7.1.48 | fig|287.6642.peg.1941 | -
thymidine phosphate deoxy alpha D ribosyltransferase | Phosphate + Thymidine <-> Thymine + deoxyribose-1-phosphate | cytosol_0 | 2.4.2.2, 2.4.2.4 | fig|287.6642.peg.2374 or fig|287.6642.peg.5401 | -
5-Methylcytosine aminohydrolase | H2O + H+ + 5-Methylcytosine -> NH3 + Thymine | cytosol_0 | 3.5.4.1 | fig|287.6642.peg.501 | -
P1 P4 bis5 uridyl tetraphosphate uridylohydrolase | H2O + UppppU -> UTP + H+ + UMP | cytosol_0 | 3.6.1.17 | fig|287.6642.peg.1802 or fig|287.6642.peg.727 or fig|287.6642.peg.4441 | -
hydrogen carbonate L glutamine amido ligase ADP forming carbamate phosphorylating | H2O + 2 ATP + L-Glutamine + H2CO3 -> 2 ADP + Phosphate + L-Glutamate + 2 H+ + Carbamoylphosphate | cytosol_0 | 6.3.5.5 | fig|287.6642.peg.5665 and fig|287.6642.peg.5663 | -
Carbamoyl-phosphate:L-aspartate carbamoyltransferase | L-Aspartate + Carbamoylphosphate -> Phosphate + H+ + N-Carbamoyl-L-aspartate | cytosol_0 | 2.1.3.2 | fig|287.6642.peg.465 | -
Deoxycytidine aminohydrolase | H2O + H+ + Deoxycytidine -> NH3 + Deoxyuridine | cytosol_0 | 3.5.4.14, 3.5.4.5 | fig|287.6642.peg.3929 | -
5,6-Dihydrouracil amidohydrolase | H2O + Hydrouracil -> H+ + 3-Ureidopropanoate | cytosol_0 | 3.5.2.2 | fig|287.6642.peg.506 | -
N-Carbamoyl-beta-alanine amidohydrolase | H2O + 2 H+ + 3-Ureidopropanoate -> CO2 + NH3 + beta-Alanine | cytosol_0 | 3.5.1.6 | fig|287.6642.peg.510 | -
Cytidine aminohydrolase | H2O + H+ + Cytidine -> NH3 + Uridine | cytosol_0 | 3.5.4.5 | fig|287.6642.peg.3929 | -
5,6-Dihydrothymine amidohydrolase | H2O + Dihydrothymine -> H+ + 3-Ureidoisobutyrate | cytosol_0 | 3.5.2.2 | fig|287.6642.peg.506 | -
3-Ureidoisobutyrate amidohydrolase | H2O + 2 H+ + 3-Ureidoisobutyrate -> CO2 + NH3 + 3-Aminoisobutanoate | cytosol_0 | 3.5.1.6 | fig|287.6642.peg.510 | -
S dihydroorotate NAD oxidoreductase | NAD + S-Dihydroorotate -> H+ + NADH + Orotate | cytosol_0 | 1.3.1.14, 1.3.3.2 | unknown gene | -
Orotidine 5 phosphate diphosphate phospho alpha D ribosyl transferase | PRPP + Orotate -> PPi + H+ + Orotidylic acid | cytosol_0 | 2.4.2.10 | fig|287.6642.peg.6364 or fig|287.6642.peg.1989 | -
orotidine 5 phosphate carboxy lyase UMP forming | H+ + Orotidylic acid -> CO2 + UMP | cytosol_0 | 4.1.1.23 | fig|287.6642.peg.2278 | -